Biosynthesis of secondary metabolites - Pseudovibrio sp. FO-BEG1 (part 3 of 3)
KEGG pathway psf01110
Organism: Pseudovibrio sp. FO-BEG1 (Prokaryotes > Bacteria > Alphaproteobacteria > Pseudovibrio)
The steps and any description are KEGG's general ones. This genome's genes are matched to them by orthology.

[Further reactions]
* Phosphatidyl-N-dimethylethanolamine <=> Phosphatidylcholine. S-Adenosyl-L-methionine + Phosphatidyl-N-dimethylethanolamine <=> S-Adenosyl-L-homocysteine + Phosphatidylcholine (R01320, EC 2.1.1.71). Catalysed by phosphatidylethanolamine/phosphatidyl-N-methylethanolamine N-methyltransferase: PSE_0487.
* ADP <=> ATP. ATP + NDP <=> ADP + Nucleoside triphosphate (R00331, EC 2.7.4.6). Catalysed by nucleoside-diphosphate kinase: ndk (PSE_2747).
* L-Glutamate 5-semialdehyde <=> L-Glutamyl 5-phosphate. L-Glutamate 5-semialdehyde + Orthophosphate + NADP+ <=> L-Glutamyl 5-phosphate + NADPH + H+ (R03313, EC 1.2.1.41). Catalysed by glutamate-5-semialdehyde dehydrogenase: proA (PSE_0715).
* N-Acetyl-L-glutamate 5-semialdehyde <=> N-Acetyl-L-glutamate 5-phosphate. N-Acetyl-L-glutamate 5-semialdehyde + Orthophosphate + NADP+ <=> N-Acetyl-L-glutamate 5-phosphate + NADPH + H+ (R03443, EC 1.2.1.38). Catalysed by N-acetyl-gamma-glutamyl-phosphate reductase: argC (PSE_0547).
* N-Methylputrescine <=> 1-Methylpyrrolinium. N-Methylputrescine + Oxygen + H+ <=> 1-Methylpyrrolinium + Hydrogen peroxide + Ammonia (R04027, EC 1.4.3.21). Catalysed by primary-amine oxidase: PSE_p0337.
* L-Ornithine <=> L-Proline. L-Ornithine <=> L-Proline + Ammonia (R00671, EC 4.3.1.12). Catalysed by ornithine cyclodeaminase: arcB (PSE_0777), arcB (PSE_2943).
* sn-Glycerol 3-phosphate <=> Glycerone phosphate. sn-Glycerol 3-phosphate + NAD+ <=> Glycerone phosphate + NADH + H+ (R00842, EC 1.1.1.94). Catalysed by glycerol-3-phosphate dehydrogenase (NAD(P)+): PSE_4887.
* sn-Glycerol 3-phosphate <=> Glycerone phosphate. sn-Glycerol 3-phosphate + NADP+ <=> Glycerone phosphate + NADPH + H+ (R00844, EC 1.1.1.94). Catalysed by glycerol-3-phosphate dehydrogenase (NAD(P)+): PSE_4887.
* sn-Glycerol 3-phosphate <=> Glycerone phosphate. sn-Glycerol 3-phosphate + FAD <=> Glycerone phosphate + FADH2 (R00848, EC 1.1.5.3). Catalysed by glycerol-3-phosphate dehydrogenase: PSE_0448, PSE_1378, PSE_4637.
* sn-Glycerol 3-phosphate <=> 1-Acyl-sn-glycerol 3-phosphate. Acyl phosphate + sn-Glycerol 3-phosphate <=> 1-Acyl-sn-glycerol 3-phosphate + Orthophosphate (R12241, EC 2.3.1.275). Catalysed by acyl phosphate:glycerol-3-phosphate acyltransferase: PSE_3781, PSE_4990.
* D-Ribulose 5-phosphate <=> D-Xylulose 5-phosphate (R01529, EC 5.1.3.1). Catalysed by ribulose-phosphate 3-epimerase: rpe (PSE_4036).
* 2-Polyprenyl-6-methoxyphenol <=> 2-Polyprenyl-6-methoxy-1,4-benzoquinone. 2-Polyprenyl-6-methoxyphenol + Oxygen <=> 2-Polyprenyl-6-methoxy-1,4-benzoquinone + H2O (R08773, EC 1.14.13.-). Catalysed by 2-octaprenyl-6-methoxyphenol hydroxylase: PSE_0260, PSE_3188.
* 2-Polyprenyl-6-methoxy-1,4-benzoquinone <=> 2-Polyprenyl-3-methyl-6-methoxy-1,4-benzoquinone. 2-Polyprenyl-6-methoxy-1,4-benzoquinone + S-Adenosyl-L-methionine <=> 2-Polyprenyl-3-methyl-6-methoxy-1,4-benzoquinone + S-Adenosyl-L-homocysteine (R08774). Catalysed by demethylmenaquinone methyltransferase / 2-methoxy-6-polyprenyl-1,4-benzoquinol methylase: ubiE.
* D-Fructose 1,6-bisphosphate <=> Glycerone phosphate + D-Glyceraldehyde 3-phosphate (R01068, EC 4.1.2.13). Catalysed by fructose-bisphosphate aldolase, class II: fbaA (PSE_1456), fbaA (PSE_2114), fbaA (PSE_2344).
* D-Glyceraldehyde 3-phosphate <=> Glycerone phosphate (R01015, EC 5.3.1.1). Catalysed by triosephosphate isomerase (TIM): tpiA (PSE_3383).
* D-Glyceraldehyde 3-phosphate <=> 3-Phospho-D-glyceroyl phosphate. D-Glyceraldehyde 3-phosphate + Orthophosphate + NAD+ <=> 3-Phospho-D-glyceroyl phosphate + NADH + H+ (R01061, EC 1.2.1.12). Catalysed by glyceraldehyde 3-phosphate dehydrogenase (phosphorylating): gapB (PSE_4697).
* D-Glyceraldehyde 3-phosphate + D-Fructose 6-phosphate <=> D-Erythrose 4-phosphate + D-Xylulose 5-phosphate. D-Fructose 6-phosphate + D-Glyceraldehyde 3-phosphate <=> D-Erythrose 4-phosphate + D-Xylulose 5-phosphate (R01067, EC 2.2.1.1). Catalysed by transketolase: tkt (PSE_4696).
* D-Glyceraldehyde 3-phosphate + Sedoheptulose 7-phosphate <=> D-Xylulose 5-phosphate + D-Ribose 5-phosphate. Sedoheptulose 7-phosphate + D-Glyceraldehyde 3-phosphate <=> D-Ribose 5-phosphate + D-Xylulose 5-phosphate (R01641, EC 2.2.1.1). Catalysed by transketolase: tkt.
* D-Ribose 5-phosphate <=> 5-Phospho-alpha-D-ribose 1-diphosphate. ATP + D-Ribose 5-phosphate <=> AMP + 5-Phospho-alpha-D-ribose 1-diphosphate (R01049, EC 2.7.6.1). Catalysed by ribose-phosphate pyrophosphokinase: prs (PSE_4437).
* D-Ribose 5-phosphate <=> D-Ribulose 5-phosphate (R01056, EC 5.3.1.6). Catalysed by ribose 5-phosphate isomerase A: rpiA (PSE_2648).
* D-Glyceraldehyde 3-phosphate + Sedoheptulose 7-phosphate <=> D-Erythrose 4-phosphate + D-Fructose 6-phosphate. Sedoheptulose 7-phosphate + D-Glyceraldehyde 3-phosphate <=> D-Erythrose 4-phosphate + D-Fructose 6-phosphate (R08575, EC 2.2.1.2). Catalysed by transaldolase: tal (PSE_0628).
* D-Fructose 6-phosphate <=> D-Fructose 1,6-bisphosphate. D-Fructose 1,6-bisphosphate + H2O <=> D-Fructose 6-phosphate + Orthophosphate (R00762, EC 3.1.3.11). Catalysed by fructose-1,6-bisphosphatase II / sedoheptulose-1,7-bisphosphatase: glpX (PSE_3532).
* 2-Oxoadipate <=> Glutaryl-CoA. 2-Oxoadipate + CoA + NAD+ <=> Glutaryl-CoA + CO2 + NADH + H+ (R01933, EC 1.2.1.-). Catalysed by dihydrolipoyl dehydrogenase: PSE_0619, PSE_3292; 2-oxoglutarate dehydrogenase E2 component (dihydrolipoamide succinyltransferase): sucB.
* Glutaryl-CoA <=> Crotonoyl-CoA. Glutaryl-CoA + Electron-transferring flavoprotein <=> Crotonoyl-CoA + Reduced electron-transferring flavoprotein + CO2 (R02488, EC 1.3.8.6). Catalysed by glutaryl-CoA dehydrogenase: PSE_0400.
* Indole <=> L-Tryptophan. L-Serine + Indole <=> L-Tryptophan + H2O (R00674, EC 4.2.1.20). Catalysed by tryptophan synthase alpha chain: PSE_0341; tryptophan synthase beta chain: PSE_0327, PSE_2644.
* L-Arginine <=> Urea + L-Ornithine. L-Arginine + H2O <=> L-Ornithine + Urea (R00551, EC 3.5.3.1). Catalysed by arginase: PSE_0778.
* L-Arginine <=> L-Citrulline. L-Arginine + H2O <=> L-Citrulline + Ammonia (R00552, EC 3.5.3.6). Catalysed by arginine deiminase: arcA (PSE_1309).
* L-Arginine <=> Agmatine. L-Arginine <=> Agmatine + CO2 (R00566, EC 4.1.1.19). Catalysed by arginine decarboxylase: speA (PSE_3135).
* Agmatine <=> Putrescine. Agmatine + H2O <=> Putrescine + Urea (R01157, EC 3.5.3.11). Catalysed by agmatinase: PSE_2949, speB (PSE_3657).
* Agmatine <=> N1-[(S)-3-amino-3-carboxypropyl]agmatine. N1-[(S)-3-amino-3-carboxypropyl]agmatine + NADP+ + H2O <=> Agmatine + L-Aspartate 4-semialdehyde + NADPH + H+ (R13291, EC 1.5.1.55). Catalysed by carboxyaminopropylagmatine dehydrogenase: PSE_3136.
* N1-[(S)-3-amino-3-carboxypropyl]agmatine <=> N1-(3-Aminopropyl)agmatine. N1-[(S)-3-amino-3-carboxypropyl]agmatine <=> N1-(3-Aminopropyl)agmatine + CO2 (R13284, EC 4.1.1.127). Catalysed by carboxyaminopropylagmatine decarboxylase: PSE_3137.
* N1-(3-Aminopropyl)agmatine <=> Spermidine. N1-(3-Aminopropyl)agmatine + H2O <=> Spermidine + Urea (R10347, EC 3.5.3.24). Catalysed by N1-aminopropylagmatine ureohydrolase: PSE_3138.
* Propanoyl-CoA <=> (S)-Methylmalonyl-CoA. ATP + Propanoyl-CoA + HCO3- <=> ADP + Orthophosphate + (S)-Methylmalonyl-CoA (R01859, EC 6.4.1.3). Catalysed by propionyl-CoA carboxylase alpha subunit: pccA (PSE_3835); propionyl-CoA carboxylase beta subunit: PSE_3842.
* Prephenate <=> 3-(4-Hydroxyphenyl)pyruvate. Prephenate + NAD+ <=> 3-(4-Hydroxyphenyl)pyruvate + CO2 + NADH + H+ (R01728, EC 1.3.1.12). Catalysed by cyclohexadieny/prephenate dehydrogenase: PSE_0145.
* Isocitrate <=> Oxalosuccinate. Isocitrate + NADP+ <=> Oxalosuccinate + NADPH + H+ (R01899, EC 1.1.1.42). Catalysed by isocitrate dehydrogenase: icd (PSE_4065).
* Oxalosuccinate <=> 2-Oxoglutarate. Oxalosuccinate <=> 2-Oxoglutarate + CO2 (R00268, EC 1.1.1.42). Catalysed by isocitrate dehydrogenase: icd.
* (S)-Malate <=> Fumarate. (S)-Malate <=> Fumarate + H2O (R01082, EC 4.2.1.2). Catalysed by fumarate hydratase, class I: fumA (PSE_2580); fumarate hydratase, class II: fumC (PSE_4461).
* D-Glucose 1-phosphate <=> alpha-D-Glucose 6-phosphate (R00959, EC 5.4.2.2). Catalysed by phosphomannomutase / phosphoglucomutase: algC.
* alpha-D-Glucose 6-phosphate <=> beta-D-Glucose 6-phosphate (R02739, EC 5.3.1.9). Catalysed by glucose-6-phosphate isomerase: gPI (PSE_4148).
* beta-D-Glucose 6-phosphate <=> D-Glucono-1,5-lactone 6-phosphate. beta-D-Glucose 6-phosphate + NADP+ <=> D-Glucono-1,5-lactone 6-phosphate + NADPH + H+ (R02736, EC 1.1.1.363, 1.1.1.49). Catalysed by glucose-6-phosphate 1-dehydrogenase: zwf (PSE_4145).
* 6-Phospho-D-gluconate <=> D-Ribulose 5-phosphate. 6-Phospho-D-gluconate + NADP+ <=> D-Ribulose 5-phosphate + CO2 + NADPH + H+ (R01528, EC 1.1.1.44). Catalysed by 6-phosphogluconate dehydrogenase: PSE_0476.
* 6-Phospho-D-gluconate <=> D-Ribulose 5-phosphate. 6-Phospho-D-gluconate + NAD+ <=> D-Ribulose 5-phosphate + CO2 + NADH + H+ (R10221, EC 1.1.1.343). Catalysed by 6-phosphogluconate dehydrogenase: PSE_0476.
* beta-D-Glucose 6-phosphate <=> D-Glucono-1,5-lactone 6-phosphate. beta-D-Glucose 6-phosphate + NAD+ <=> D-Glucono-1,5-lactone 6-phosphate + NADH + H+ (R10907, EC 1.1.1.363). Catalysed by glucose-6-phosphate 1-dehydrogenase: zwf.
* alpha-D-Glucose 6-phosphate <=> beta-D-Fructose 6-phosphate (R02740, EC 5.3.1.9). Catalysed by glucose-6-phosphate isomerase: gPI.
* alpha-D-Glucose 6-phosphate <=> D-Fructose 6-phosphate (R13199, EC 5.3.1.9). Catalysed by glucose-6-phosphate isomerase: gPI.
* D-Glucose 1-phosphate <=> D-Glucose 6-phosphate (R08639, EC 5.4.2.2). Catalysed by phosphomannomutase / phosphoglucomutase: algC.
* D-Glucose 6-phosphate <=> D-Glucose. ATP + D-Glucose <=> ADP + D-Glucose 6-phosphate (R00299, EC 2.7.1.2). Catalysed by glucokinase: glk (PSE_1032).
* D-Gluconic acid <=> 6-Phospho-D-gluconate. ATP + D-Gluconic acid <=> ADP + 6-Phospho-D-gluconate (R01737, EC 2.7.1.12). Catalysed by gluconokinase: gntK (PSE_1922).
* D-Glucose 6-phosphate <=> D-Fructose 6-phosphate (R00771, EC 5.3.1.9). Catalysed by glucose-6-phosphate isomerase: gPI.
* 1D-myo-Inositol 3-phosphate <=> myo-Inositol. 1D-myo-Inositol 3-phosphate + H2O <=> myo-Inositol + Orthophosphate (R01187, EC 3.1.3.25). Catalysed by myo-inositol-1(or 4)-monophosphatase: PSE_1534, PSE_2241, PSE_2706, PSE_4582, PSE_4703.
* myo-Inositol <=> 2,4,6/3,5-Pentahydroxycyclohexanone. myo-Inositol + NAD+ <=> 2,4,6/3,5-Pentahydroxycyclohexanone + NADH + H+ (R01183, EC 1.1.1.18). Catalysed by myo-inositol 2-dehydrogenase / D-chiro-inositol 1-dehydrogenase: PSE_1809.
* L-Homoserine <=> O-Succinyl-L-homoserine. Succinyl-CoA + L-Homoserine <=> CoA + O-Succinyl-L-homoserine (R01777, EC 2.3.1.46). Catalysed by homoserine O-acetyltransferase/O-succinyltransferase: metX (PSE_0148).
* Succinate <=> Succinyl-CoA. ATP + Succinate + CoA <=> ADP + Orthophosphate + Succinyl-CoA (R00405, EC 6.2.1.5). Catalysed by succinyl-CoA synthetase alpha subunit: sucD (PSE_0616); succinyl-CoA synthetase beta subunit: sucC (PSE_0615).
* Succinate <=> Fumarate. Quinone + Succinate <=> Hydroquinone + Fumarate (R02164, EC 1.3.5.1). Catalysed by succinate dehydrogenase flavoprotein subunit: sdhA (PSE_0605); succinate dehydrogenase iron-sulfur subunit: sdhB (PSE_0606); succinate dehydrogenase cytochrome b subunit: sdhC (PSE_0603); succinate dehydrogenase membrane anchor subunit: sdhD (PSE_0604).
* L-Threonine <=> Glycine. L-Threonine <=> Glycine + Acetaldehyde (R00751, EC 4.1.2.48). Catalysed by threonine aldolase: ltaE (PSE_4783).
* L-Threonine <=> 2-Oxobutanoate. L-Threonine <=> 2-Oxobutanoate + Ammonia (R00996, EC 4.3.1.19). Catalysed by threonine dehydratase: PSE_1254, PSE_1840, tdcB, PSE_4131, ilvA.
* beta-Citronellol <=> (R)-(+)-Citronellal. beta-Citronellol + NAD+ <=> (R)-(+)-Citronellal + NADH + H+ (R10125, EC 1.1.1.-). Catalysed by citronellol/citronellal dehydrogenase: PSE_4600; citronellol/citronellal dehydrogenase: gdh (PSE_1664).
* Penicillin <=> Penicilloic acid. Penicillin + H2O <=> Penicilloic acid (R06363, EC 3.5.2.6). Catalysed by beta-lactamase class A: PSE_3735.
* Fe-coproporphyrin III <=> Coproporphyrin III. Fe-coproporphyrin III + 2 H+ <=> Coproporphyrin III + Fe2+ (R11329, EC 4.99.1.9). Catalysed by protoporphyrin/coproporphyrin ferrochelatase: hemH.
* Aminofructose 6-phosphate <=> Iminoerythrose 4-phosphate. Aminofructose 6-phosphate + D-Ribose 5-phosphate <=> Iminoerythrose 4-phosphate + Sedoheptulose 7-phosphate (R06590, EC 2.2.1.1). Catalysed by transketolase: tkt.
* Cadaverine <=> 5-Aminopentanal. Cadaverine + H2O + Oxygen <=> 5-Aminopentanal + Ammonia + Hydrogen peroxide (R06740, EC 1.4.3.21). Catalysed by primary-amine oxidase: PSE_p0337.
* AMP <=> ADP. ATP + AMP <=> 2 ADP (R00127, EC 2.7.4.3). Catalysed by adenylate kinase: adk (PSE_3858).
* IMP <=> 1-(5'-Phosphoribosyl)-5-formamido-4-imidazolecarboxamide. IMP + H2O <=> 1-(5'-Phosphoribosyl)-5-formamido-4-imidazolecarboxamide (R01127, EC 3.5.4.10). Catalysed by phosphoribosylaminoimidazolecarboxamide formyltransferase / IMP cyclohydrolase: PSE_0226.
* IMP <=> Xanthosine 5'-phosphate. IMP + NAD+ + H2O <=> Xanthosine 5'-phosphate + NADH + H+ (R01130, EC 1.1.1.205). Catalysed by IMP dehydrogenase: PSE_2688.
* Xanthosine 5'-phosphate <=> Xanthine. Xanthosine 5'-phosphate + Diphosphate <=> Xanthine + 5-Phospho-alpha-D-ribose 1-diphosphate (R02142, EC 2.4.2.22, 2.4.2.8). Catalysed by hypoxanthine phosphoribosyltransferase: hpt (PSE_0249); xanthine phosphoribosyltransferase: PSE_3989.
* Xanthosine 5'-phosphate <=> Xanthosine. Xanthosine 5'-phosphate + H2O <=> Xanthosine + Orthophosphate (R02719, EC 3.1.3.5). Catalysed by 5'/3'-nucleotidase: PSE_3236; 5'-nucleotidase / UDP-sugar diphosphatase: PSE_1783.
* Xanthosine <=> Xanthine. Xanthosine + Orthophosphate <=> Xanthine + alpha-D-Ribose 1-phosphate (R02297, EC 2.4.2.1). Catalysed by purine-nucleoside phosphorylase: punA (PSE_1041); purine-nucleoside phosphorylase: deoD (PSE_0787).
* Sulfate <=> Adenylyl sulfate. ATP + Sulfate <=> Diphosphate + Adenylyl sulfate (R00529, EC 2.7.7.4). Catalysed by bifunctional enzyme CysN/CysC: PSE_3204; sulfate adenylyltransferase subunit 2: cysD (PSE_3205).
* N-Acetylornithine <=> L-Ornithine. N-Acetylornithine + H2O <=> Acetate + L-Ornithine (R00669, EC 3.5.1.16). Catalysed by acetylornithine deacetylase: PSE_2517.
* (S)-Lactate <=> Pyruvate. (S)-Lactate + NAD+ <=> Pyruvate + NADH + H+ (R00703, EC 1.1.1.27). Catalysed by L-lactate dehydrogenase: ldh (PSE_0477).
* Ethanol <=> Acetaldehyde. Ethanol + NADP+ <=> Acetaldehyde + NADPH + H+ (R00746, EC 1.1.1.2). Catalysed by alcohol dehydrogenase (NADP+): PSE_5041.
* Ethanol <=> Acetaldehyde. Ethanol + NAD+ <=> Acetaldehyde + NADH + H+ (R00754, EC 1.1.1.1). Catalysed by S-(hydroxymethyl)glutathione dehydrogenase / alcohol dehydrogenase: PSE_p0014; acetaldehyde dehydrogenase / alcohol dehydrogenase: adhE (PSE_1331); alcohol dehydrogenase, propanol-preferring: PSE_2890, PSE_3166.
* 5-Phosphoribosylamine <=> 5-Phospho-alpha-D-ribose 1-diphosphate. 5-Phosphoribosylamine + Diphosphate + L-Glutamate <=> L-Glutamine + 5-Phospho-alpha-D-ribose 1-diphosphate + H2O (R01072, EC 2.4.2.14). Catalysed by amidophosphoribosyltransferase: PSE_2709.
* L-Leucine <=> 4-Methyl-2-oxopentanoate. L-Leucine + H2O + NAD+ <=> 4-Methyl-2-oxopentanoate + Ammonia + NADH + H+ (R01088, EC 1.4.1.9). Catalysed by leucine dehydrogenase: pdh.
* L-Leucine <=> 4-Methyl-2-oxopentanoate. L-Leucine + 2-Oxoglutarate <=> 4-Methyl-2-oxopentanoate + L-Glutamate (R01090, EC 2.6.1.42). Catalysed by branched-chain amino acid aminotransferase: ilvE.
* Butanoyl-CoA <=> Crotonoyl-CoA. Butanoyl-CoA + FAD <=> FADH2 + Crotonoyl-CoA (R01175, EC 1.3.8.7). Catalysed by acyl-CoA dehydrogenase: PSE_2039, PSE_4596.
* alpha-D-Glucose <=> beta-D-Glucose (R01602, EC 5.1.3.3). Catalysed by aldose 1-epimerase: PSE_1051, mro (PSE_2342).
* beta-D-Glucose <=> beta-D-Glucose 6-phosphate. ATP + beta-D-Glucose <=> ADP + beta-D-Glucose 6-phosphate (R01600, EC 2.7.1.2). Catalysed by glucokinase: glk.
* Apo-[acyl-carrier protein] <=> Acyl-carrier protein. CoA + Apo-[acyl-carrier protein] <=> Adenosine 3',5'-bisphosphate + Acyl-carrier protein (R01625, EC 2.7.8.7). Catalysed by holo-[acyl-carrier protein] synthase: PSE_3608.
* alpha-D-Glucose <=> alpha-D-Glucose 6-phosphate. ATP + alpha-D-Glucose <=> ADP + alpha-D-Glucose 6-phosphate (R01786, EC 2.7.1.2). Catalysed by glucokinase: glk.
* (S)-3-Hydroxybutanoyl-CoA <=> Acetoacetyl-CoA. (S)-3-Hydroxybutanoyl-CoA + NAD+ <=> Acetoacetyl-CoA + NADH + H+ (R01975, EC 1.1.1.35). Catalysed by 3-hydroxyacyl-CoA dehydrogenase / enoyl-CoA hydratase / 3-hydroxybutyryl-CoA epimerase: fadJ (PSE_1729), fadJ (PSE_p0059).
* N-Acetylornithine <=> N-Acetyl-L-glutamate 5-semialdehyde. N-Acetylornithine + 2-Oxoglutarate <=> N-Acetyl-L-glutamate 5-semialdehyde + L-Glutamate (R02283, EC 2.6.1.11). Catalysed by acetylornithine/N-succinyldiaminopimelate aminotransferase: PSE_1696.
* Bilirubin beta-diglucuronide <=> D-Urobilinogen. Bilirubin beta-diglucuronide + 2 H2O + 3 Reduced acceptor <=> D-Urobilinogen + 2 D-Glucuronate + 3 Acceptor (R04979, EC 3.2.1.31). Catalysed by beta-glucuronidase: PSE_1319.
* Prunasin <=> Mandelonitrile. Prunasin + H2O <=> Mandelonitrile + D-Glucose (R02558, EC 3.2.1.21). Catalysed by beta-glucosidase: PSE_1615; beta-glucosidase: bglA.
* Prunasin <=> Amygdalin. Prunasin + D-Glucose <=> Amygdalin + H2O (R02985, EC 3.2.1.21). Catalysed by beta-glucosidase: PSE_1615; beta-glucosidase: bglA.
* (S)-3-Hydroxybutanoyl-CoA <=> Crotonoyl-CoA. (S)-3-Hydroxybutanoyl-CoA <=> Crotonoyl-CoA + H2O (R03026, EC 4.2.1.150, 4.2.1.17). Catalysed by enoyl-CoA hydratase: PSE_0406; short-chain-enoyl-CoA hydratase: PSE_3286, PSE_p0127; 3-hydroxyacyl-CoA dehydrogenase / enoyl-CoA hydratase / 3-hydroxybutyryl-CoA epimerase: fadJ.
* (S)-2-Methylbutanoyl-CoA <=> 2-Methylbut-2-enoyl-CoA. (S)-2-Methylbutanoyl-CoA + Acceptor <=> 2-Methylbut-2-enoyl-CoA + Reduced acceptor (R03172, EC 1.3.8.7). Catalysed by acyl-CoA dehydrogenase: PSE_2039, PSE_4596.
* 5-Phosphoribosylamine <=> 5'-Phosphoribosylglycinamide. ATP + 5-Phosphoribosylamine + Glycine <=> ADP + Orthophosphate + 5'-Phosphoribosylglycinamide (R04144, EC 6.3.4.13). Catalysed by phosphoribosylamine---glycine ligase: purD (PSE_1529).
* 5'-Phosphoribosylglycinamide <=> 5'-Phosphoribosyl-N-formylglycinamide. 10-Formyltetrahydrofolate + 5'-Phosphoribosylglycinamide <=> Tetrahydrofolate + 5'-Phosphoribosyl-N-formylglycinamide (R04325, EC 2.1.2.2). Catalysed by phosphoribosylglycinamide formyltransferase 1: PSE_2765.
* 5'-Phosphoribosyl-N-formylglycinamide <=> 2-(Formamido)-N1-(5'-phosphoribosyl)acetamidine. ATP + 5'-Phosphoribosyl-N-formylglycinamide + L-Glutamine + H2O <=> ADP + Orthophosphate + 2-(Formamido)-N1-(5'-phosphoribosyl)acetamidine + L-Glutamate (R04463, EC 6.3.5.3). Catalysed by phosphoribosylformylglycinamidine synthase subunit PurS: PSE_4040; phosphoribosylformylglycinamidine synthase subunit PurQ / glutaminase: PSE_4042; phosphoribosylformylglycinamidine synthase subunit PurL: purL (PSE_4049).
* 2-(Formamido)-N1-(5'-phosphoribosyl)acetamidine <=> Aminoimidazole ribotide. ATP + 2-(Formamido)-N1-(5'-phosphoribosyl)acetamidine <=> ADP + Orthophosphate + Aminoimidazole ribotide (R04208, EC 6.3.3.1). Catalysed by phosphoribosylformylglycinamidine cyclo-ligase: PSE_2766.
* Aminoimidazole ribotide <=> 5-Carboxyamino-1-(5-phospho-D-ribosyl)imidazole. ATP + Aminoimidazole ribotide + HCO3- <=> ADP + Orthophosphate + 5-Carboxyamino-1-(5-phospho-D-ribosyl)imidazole (R07404, EC 6.3.4.18). Catalysed by 5-(carboxyamino)imidazole ribonucleotide synthase: purK (PSE_4737).
* 5-Carboxyamino-1-(5-phospho-D-ribosyl)imidazole <=> 1-(5-Phospho-D-ribosyl)-5-amino-4-imidazolecarboxylate (R07405, EC 5.4.99.18). Catalysed by 5-(carboxyamino)imidazole ribonucleotide mutase: purE (PSE_4736).
* 1-(5-Phospho-D-ribosyl)-5-amino-4-imidazolecarboxylate <=> 1-(5'-Phosphoribosyl)-5-amino-4-(N-succinocarboxamide)-imidazole. ATP + 1-(5-Phospho-D-ribosyl)-5-amino-4-imidazolecarboxylate + L-Aspartate <=> ADP + Orthophosphate + 1-(5'-Phosphoribosyl)-5-amino-4-(N-succinocarboxamide)-imidazole (R04591, EC 6.3.2.6). Catalysed by phosphoribosylaminoimidazole-succinocarboxamide synthase: purC (PSE_4039).
* 1-(5'-Phosphoribosyl)-5-amino-4-(N-succinocarboxamide)-imidazole <=> 1-(5'-Phosphoribosyl)-5-amino-4-imidazolecarboxamide. 1-(5'-Phosphoribosyl)-5-amino-4-(N-succinocarboxamide)-imidazole <=> Fumarate + 1-(5'-Phosphoribosyl)-5-amino-4-imidazolecarboxamide (R04559, EC 4.3.2.2). Catalysed by adenylosuccinate lyase: purB (PSE_4753).
* 1-(5'-Phosphoribosyl)-5-amino-4-imidazolecarboxamide <=> 1-(5'-Phosphoribosyl)-5-formamido-4-imidazolecarboxamide. 10-Formyltetrahydrofolate + 1-(5'-Phosphoribosyl)-5-amino-4-imidazolecarboxamide <=> Tetrahydrofolate + 1-(5'-Phosphoribosyl)-5-formamido-4-imidazolecarboxamide (R04560, EC 2.1.2.3). Catalysed by phosphoribosylaminoimidazolecarboxamide formyltransferase / IMP cyclohydrolase: PSE_0226.
* (2S,3S)-3-Hydroxy-2-methylbutanoyl-CoA <=> 2-Methylacetoacetyl-CoA. (2S,3S)-3-Hydroxy-2-methylbutanoyl-CoA + NAD+ <=> 2-Methylacetoacetyl-CoA + NADH + H+ (R04203, EC 1.1.1.35). Catalysed by 3-hydroxyacyl-CoA dehydrogenase / enoyl-CoA hydratase / 3-hydroxybutyryl-CoA epimerase: fadJ.
* (2S,3S)-3-Hydroxy-2-methylbutanoyl-CoA <=> 2-Methylbut-2-enoyl-CoA. (2S,3S)-3-Hydroxy-2-methylbutanoyl-CoA <=> 2-Methylbut-2-enoyl-CoA + H2O (R04204, EC 4.2.1.17). Catalysed by enoyl-CoA hydratase: PSE_0406; 3-hydroxyacyl-CoA dehydrogenase / enoyl-CoA hydratase / 3-hydroxybutyryl-CoA epimerase: fadJ.
* 2-Octaprenyl-6-methoxy-1,4-benzoquinone <=> 2-Octaprenyl-3-methyl-6-methoxy-1,4-benzoquinone. 2-Octaprenyl-6-methoxy-1,4-benzoquinone + S-Adenosyl-L-methionine <=> 2-Octaprenyl-3-methyl-6-methoxy-1,4-benzoquinone + S-Adenosyl-L-homocysteine (R04990). Catalysed by demethylmenaquinone methyltransferase / 2-methoxy-6-polyprenyl-1,4-benzoquinol methylase: ubiE.
* 2-Octaprenyl-3-methyl-5-hydroxy-6-methoxy-1,4-benzoquinone <=> Ubiquinone-8. 2-Octaprenyl-3-methyl-5-hydroxy-6-methoxy-1,4-benzoquinone + S-Adenosyl-L-methionine <=> Ubiquinone-8 + S-Adenosyl-L-homocysteine (R05614, EC 2.1.1.64). Catalysed by 2-polyprenyl-6-hydroxyphenyl methylase / 3-demethylubiquinone-9 3-methyltransferase: ubiG.
* Dihydro-heme d1 <=> Heme d1. Dihydro-heme d1 + Acceptor <=> Heme d1 + Reduced acceptor (R12698). Catalysed by dihydro-heme d1 dehydrogenase: nirN (PSE_0895), nirS (PSE_2207).
* UDP-glucose <=> D-Glucose 1-phosphate. UTP + D-Glucose 1-phosphate <=> Diphosphate + UDP-glucose (R00289, EC 2.7.7.9). Catalysed by UTP--glucose-1-phosphate uridylyltransferase: exoN (PSE_3207).
* D-Fructose <=> D-Fructose 6-phosphate. ATP + D-Fructose <=> ADP + D-Fructose 6-phosphate (R00760, EC 2.7.1.4). Catalysed by fructokinase: PSE_2518.
* Sucrose <=> D-Fructose. Sucrose + H2O <=> D-Fructose + D-Glucose (R00801, EC 3.2.1.20). Catalysed by alpha-glucosidase: PSE_1315, PSE_3922, PSE_4563.
* Links UDP-glucose and UDP-6-sulfoquinovose. UDP-glucose + Sulfite <=> UDP-6-sulfoquinovose + H2O (R05775, EC 3.13.1.1). Catalysed by UDP-sulfoquinovose synthase: PSE_2321, PSE_p0373.
* Prephytoene diphosphate <=> all-trans-Phytoene + Diphosphate (R07270, EC 2.5.1.32). Catalysed by 15-cis-phytoene synthase: PSE_3228.
* Enzyme N6-(dihydrolipoyl)lysine + NAD+ <=> Enzyme N6-(lipoyl)lysine + NADH + H+ (R07618, EC 1.8.1.4). Catalysed by dihydrolipoyl dehydrogenase: PSE_0619, PSE_3292.

[Other genes on the map]
* ppdK (PSE_4002): Pyruvate, phosphate dikinase [K01006; EC 2.7.9.1]
* plsX (PSE_3572): Fatty acid/phospholipid synthesis protein plsX [K03621; EC 2.3.1.274]
* PSE_0813: hypothetical protein [K24843]

[Modules complete in this genome]
* Valine/isoleucine biosynthesis, pyruvate => valine / 2-oxobutanoate => isoleucine (M00019)
* Cysteine biosynthesis, serine => cysteine (M00021)
* Shikimate pathway, phosphoenolpyruvate + erythrose-4P => chorismate (M00022)
* Tryptophan biosynthesis, chorismate => tryptophan (M00023)
* Riboflavin biosynthesis, plants and bacteria, GTP => riboflavin/FMN/FAD (M00125)
* Histidine biosynthesis, PRPP => histidine (M00026)
* Threonine biosynthesis, aspartate => homoserine => threonine (M00018)
* Leucine biosynthesis, 2-oxoisovalerate => 2-oxoisocaproate (M00432)

[Related pathways]
* Glycolysis / Gluconeogenesis; Citrate cycle (TCA cycle); Pentose phosphate pathway; Ascorbate and aldarate metabolism; Ubiquinone and other terpenoid-quinone biosynthesis; Arginine biosynthesis; Purine metabolism; Alanine, aspartate and glutamate metabolism; Glycine, serine and threonine metabolism; Monobactam biosynthesis; Cysteine and methionine metabolism; Valine, leucine and isoleucine degradation; Valine, leucine and isoleucine biosynthesis; Lysine biosynthesis; Carbapenem biosynthesis; Histidine metabolism; Tryptophan metabolism; Phenylalanine, tyrosine and tryptophan biosynthesis; Novobiocin biosynthesis; Phosphonate and phosphinate metabolism; Cyanoamino acid metabolism; Starch and sucrose metabolism; Streptomycin biosynthesis; Glycerophospholipid metabolism; Glyoxylate and dicarboxylate metabolism; Butanoate metabolism; Riboflavin metabolism; Pantothenate and CoA biosynthesis; Porphyrin metabolism; Terpenoid backbone biosynthesis; Carotenoid biosynthesis; Biosynthesis of various plant secondary metabolites
